EMBL GEMs Succiniclasticum ruminis DSM 9236: Exchange and demand reactions
Organism: Succiniclasticum ruminis DSM 9236
97 reactions.

Boundary reactions, extracellular space, both ways: (S)-Propane-1,2-diol; D-Glucose; H2O; H+; 2-Phosphoglycolate; L-Leucine; 3-Oxoadipate; L-Alanine; Chloride; 6-Phospho-D-gluconate; Acetaldehyde; N-Acetylmuramate; Phosphate; Ammonium; Adenine; 2-Oxoglutarate; L-Malate; L-Asparagine; D-Alanine; L-Glutamine; Glycine; L-Threonine; L-Arginine; Maltose; Fe3+; L-Lysine; Ornithine; L-Aspartate; Potassium; L-Proline; Benzoate; Calcium; 1,5-Diaminopentane; Citrate; Magnesium; Mn2+; Co2+; Zinc; Succinate; Formate; Cold adapted KDO(2)-lipid (A); CO2; Core oligosaccharide lipid A diphosphate; Cytosine; Cu2+; O2; L-Glutamate; Deoxycytidine; D-Serine; Phosphoethanolamine KDO(2)-lipid (A); Fe2+; D-Fructose; Fumarate; Sn-Glycero-3-phosphoethanolamine; Glycerophosphoglycerol; D-Glucosamine; Reduced glutathione; D-Glucuronate; 4-Amino-4-deoxy-L-arabinose modified core oligosaccharide lipid A (G. metallireducens, variant 1); Guanine; Hydrogen sulfide; 4-Hydroxyphenylacetate; L-Isoleucine; Indole; KDO(2)-lipid IV(A); L-Lactate; Two linked disacharide pentapeptide murein units (uncrosslinked, middle of chain); Two disacharide linked murein units, pentapeptide crosslinked tetrapeptide (A2pm->D-ala) (middle of chain); Three disacharide linked murein units (pentapeptide crosslinked tetrapeptide (A2pm->D-ala) tetrapeptide corsslinked tetrapeptide (A2pm->D-ala)) (middle of chain); Two disacharide linked murein units, tetrapeptide corsslinked tetrapeptide (A2pm->D-ala) (middle of chain); Three disacharide linked murein units (tetrapeptide crosslinked tetrapeptide (A2pm->D-ala) & tetrapeptide corsslinked tetrapeptide (A2pm->D-ala)) (middle of chain); Two linked disacharide pentapeptide and tetrapeptide murein units (uncrosslinked, middle of chain); Two linked disacharide tetrapeptide murein units (uncrosslinked, middle of chain); Two linked disacharide tetrapeptide and tripeptide murein units (uncrosslinked, middle of chain); Two linked disacharide pentapeptide and tripeptide murein units (uncrosslinked, middle of chain); L-Methionine; Undecaprenyl-diphospho-N-acetylmuramoyl-(N-acetylglucosamine)-L-ala-D-glu-meso-2,6-diaminopimeloyl-D-ala-D-ala; Undecaprenyl diphosphate; Nitrogen; NMN; (O16 antigen)x4 core oligosaccharide lipid A; Phthiocerol dimycocerosate A (Mtb); (R)-Pantothenate; Propionate (n-C3:0); Putrescine; Sulfate; L-Valine; Raffinose; Spermidine; Sulfur; Sucrose; Undecaprenyl phosphate; Uracil.
Boundary reactions, cytosol, leaves the system: 4-Hydroxy-benzyl alcohol; 5'-deoxyribose; Lipoate (protein bound); Siroheme.